A KEGG organism pathway
Organism: Lacticaseibacillus paracasei subsp. paracasei (Prokaryotes > Bacteria > Bacilli > Lacticaseibacillus)
The steps and any description are KEGG's general ones. This genome's genes are matched to them by orthology.

## Reaction sequence 1
Step 1: D-Fructose 6-phosphate => D-Glucosamine 6-phosphate. L-Glutamine + D-Fructose 6-phosphate <=> L-Glutamate + D-Glucosamine 6-phosphate (R00768, EC 2.6.1.16). Catalysed by glutamine---fructose-6-phosphate transaminase (isomerizing): LBPC_0956.
Step 2: D-Glucosamine 6-phosphate <=> alpha-D-Glucosamine 1-phosphate. alpha-D-Glucosamine 1-phosphate <=> D-Glucosamine 6-phosphate (R02060, EC 5.4.2.10). Catalysed by phosphoglucosamine mutase: LBPC_0955.
Step 3: alpha-D-Glucosamine 1-phosphate => N-Acetyl-alpha-D-glucosamine 1-phosphate. Acetyl-CoA + alpha-D-Glucosamine 1-phosphate <=> CoA + N-Acetyl-alpha-D-glucosamine 1-phosphate (R05332, EC 2.3.1.157). Catalysed by bifunctional UDP-N-acetylglucosamine pyrophosphorylase / glucosamine-1-phosphate N-acetyltransferase: LBPC_2534.
Step 4: N-Acetyl-alpha-D-glucosamine 1-phosphate => UDP-N-acetyl-alpha-D-glucosamine. UTP + N-Acetyl-alpha-D-glucosamine 1-phosphate <=> Diphosphate + UDP-N-acetyl-alpha-D-glucosamine (R00416, EC 2.7.7.23). Catalysed by bifunctional UDP-N-acetylglucosamine pyrophosphorylase / glucosamine-1-phosphate N-acetyltransferase: LBPC_2534.
Step 5: UDP-N-acetyl-alpha-D-glucosamine => UDP-N-acetyl-3-(1-carboxyvinyl)-D-glucosamine. Phosphoenolpyruvate + UDP-N-acetyl-alpha-D-glucosamine <=> UDP-N-acetyl-3-(1-carboxyvinyl)-D-glucosamine + Orthophosphate (R00660, EC 2.5.1.7). Catalysed by UDP-N-acetylglucosamine 1-carboxyvinyltransferase: LBPC_2521.
Step 6: UDP-N-acetyl-3-(1-carboxyvinyl)-D-glucosamine => UDP-N-acetylmuramate. UDP-N-acetylmuramate + NAD+ <=> UDP-N-acetyl-3-(1-carboxyvinyl)-D-glucosamine + NADH + H+ (R03191, EC 1.3.1.98). Catalysed by UDP-N-acetylmuramate dehydrogenase: LBPC_0941. Alternatively: UDP-N-acetylmuramate + NADP+ <=> UDP-N-acetyl-3-(1-carboxyvinyl)-D-glucosamine + NADPH + H+ (R03192, EC 1.3.1.98). Catalysed by UDP-N-acetylmuramate dehydrogenase: LBPC_0941.

## Reaction sequence 2
Step 1: alpha-D-Glucose => alpha-D-Glucose 6-phosphate. ATP + alpha-D-Glucose <=> ADP + alpha-D-Glucose 6-phosphate (R01786, EC 2.7.1.2). Catalysed by glucokinase: LBPC_1581.
Step 2: alpha-D-Glucose 6-phosphate <=> D-Glucose 1-phosphate. D-Glucose 1-phosphate <=> alpha-D-Glucose 6-phosphate (R00959, EC 5.4.2.2). Catalysed by phosphoglucomutase: LBPC_0889.
Step 3: D-Glucose 1-phosphate <=> UDP-glucose. UTP + D-Glucose 1-phosphate <=> Diphosphate + UDP-glucose (R00289, EC 2.7.7.9). Catalysed by UTP--glucose-1-phosphate uridylyltransferase: LBPC_1027.

## Reaction sequence 3
Step 1: alpha-D-Galactose => alpha-D-Galactose 1-phosphate. ATP + alpha-D-Galactose <=> ADP + alpha-D-Galactose 1-phosphate (R01092, EC 2.7.1.6). Catalysed by galactokinase: LBPC_0585.
Step 2: alpha-D-Galactose 1-phosphate <=> UDP-alpha-D-galactose. UDP-glucose + alpha-D-Galactose 1-phosphate <=> D-Glucose 1-phosphate + UDP-alpha-D-galactose (R00955, EC 2.7.7.12). Catalysed by UDPglucose--hexose-1-phosphate uridylyltransferase: LBPC_0587.

## Further reactions
* D-Fructose 6-phosphate <=> D-Mannose 6-phosphate. D-Mannose 6-phosphate <=> D-Fructose 6-phosphate (R00772, EC 5.3.1.8). Catalysed by mannose-6-phosphate isomerase: LBPC_0275.
* UDP-glucose <=> UDP-alpha-D-galactose (R00291, EC 5.1.3.2). Catalysed by UDP-glucose 4-epimerase: LBPC_0586, LBPC_1958.
* D-Glucosamine 6-phosphate => D-Fructose 6-phosphate. D-Glucosamine 6-phosphate + H2O <=> D-Fructose 6-phosphate + Ammonia (R00765, EC 3.5.99.6). Catalysed by glucosamine-6-phosphate deaminase: LBPC_2829.
* UDP-N-acetyl-alpha-D-glucosamine <=> UDP-N-acetyl-D-mannosamine (R00420, EC 5.1.3.14). Catalysed by UDP-N-acetylglucosamine 2-epimerase (non-hydrolysing): LBPC_1953.
* N-Acetyl-D-glucosamine 6-phosphate => D-Glucosamine 6-phosphate. N-Acetyl-D-glucosamine 6-phosphate + H2O <=> D-Glucosamine 6-phosphate + Acetate (R02059, EC 3.5.1.25). Catalysed by N-acetylglucosamine-6-phosphate deacetylase: LBPC_0278, LBPC_1723.
* N-Acetyl-D-glucosamine => N-Acetyl-D-glucosamine 6-phosphate. Protein N(pi)-phospho-L-histidine + N-Acetyl-D-glucosamine <=> Protein histidine + N-Acetyl-D-glucosamine 6-phosphate (R05199, EC 2.7.1.193). Catalysed by sugar PTS system EIIA component: LBPC_0484.
* Chitobiose => N-Acetyl-D-glucosamine. Chitobiose + H2O <=> 2 N-Acetyl-D-glucosamine (R00022, EC 3.2.1.52). Catalysed by hexosaminidase: LBPC_0274.
* N-Acetylmuramic acid 6-phosphate <=> N-Acetyl-D-glucosamine 6-phosphate. (R)-Lactate + N-Acetyl-D-glucosamine 6-phosphate <=> N-Acetylmuramic acid 6-phosphate + H2O (R08555, EC 4.2.1.126). Catalysed by N-acetylmuramic acid 6-phosphate etherase: LBPC_0098, LBPC_2719.
* N-Acetylmuramate => N-Acetylmuramic acid 6-phosphate. N-Acetylmuramate + Protein N(pi)-phospho-L-histidine <=> N-Acetylmuramic acid 6-phosphate + Protein histidine (R08559, EC 2.7.1.192). Catalysed by sugar PTS system EIIA component: LBPC_0484.
* alpha-D-Glucose 6-phosphate <=> beta-D-Fructose 6-phosphate (R02740, EC 5.3.1.9). Catalysed by glucose-6-phosphate isomerase: LBPC_1053.
* alpha-D-Glucose 6-phosphate <=> D-Fructose 6-phosphate (R13199, EC 5.3.1.9). Catalysed by glucose-6-phosphate isomerase: LBPC_1053.
* D-Glucose 1-phosphate <=> ADP-glucose. ATP + D-Glucose 1-phosphate <=> Diphosphate + ADP-glucose (R00948, EC 2.7.7.27). Catalysed by glucose-1-phosphate adenylyltransferase: LBPC_1978, LBPC_1977.
* D-Mannose => D-Mannose 6-phosphate. Protein N(pi)-phospho-L-histidine + D-Mannose <=> Protein histidine + D-Mannose 6-phosphate (R02630, EC 2.7.1.191). Catalysed by mannose PTS system EIIA component: LBPC_0284; mannose PTS system EIIAB component: LBPC_2775, LBPC_2721; mannose PTS system EIIC component: LBPC_0282, LBPC_0335, LBPC_0372, LBPC_2723, LBPC_2774; mannose PTS system EIID component: LBPC_0283, LBPC_0373, LBPC_2722, LBPC_2773.
* D-Glucose => alpha-D-Glucose 6-phosphate. Protein N(pi)-phospho-L-histidine + D-Glucose <=> Protein histidine + alpha-D-Glucose 6-phosphate (R02738, EC 2.7.1.199). Catalysed by sugar PTS system EIIA component: LBPC_0484; maltose/glucose PTS system EIICB component: LBPC_2658, LBPC_0486.

Name of this pathway: Amino sugar and nucleotide sugar metabolism - Lacticaseibacillus paracasei subsp. paracasei
KEGG pathway lpap00520
Class: Metabolism > Glycan biosynthesis and metabolism

## Modules complete in this genome
* UDP-Glc biosynthesis, Glc => UDP-Glc (M00549)
* UDP-Gal biosynthesis, Gal => UDP-Gal (M00554)
* UDP-GlcNAc biosynthesis, prokaryotes, Fru-6P => UDP-GlcNAc (M00909)
* UDP-MurNAc biosynthesis, Fru-6P => UDP-MurNAc (M00995)
